Gut microbiome atlas model msp_0214: Lysine degradation
Organism: Alistipes sp. CAG:268 (metagenomic species pangenome msp_0214)
4 reactions.
The model file names no subsystems; reactions are grouped by the subsystem or pathway that their identifiers have in BiGG, VMH, KEGG or MetaCyc, so a group may be only a fragment of its pathway.

1. L-Lysine carboxy-lyase (rxn00322), EC 4.1.1.18
   L-Lysine + H+ → CO2 + Cadaverine  (cytosol)

2. glutarate-semialdehyde:NAD+ oxidoreductase (rxn01729), EC 1.2.1.20
   H2O + NAD + 5-Oxopentanoate → NADH + 2 H+ + Glutarate  (cytosol)

3. 4-Trimethylammoniobutanal:NAD+ 1-oxidoreductase (rxn02350), EC 1.2.1.3, 1.2.1.47
   H2O + NAD + 4-Trimethylammoniobutanal → NADH + 2 H+ + gamma-butyrobetaine  (cytosol)

4. 5,10-Methylenetetrahydrofolate:glycine hydroxymethyltransferase (rxn02351), EC 2.1.2.1, 4.1.2.-
   Glycine + 4-Trimethylammoniobutanal ⇌ 3-Hydroxy-N6,N6,N6-trimethyl-L-lysine  (cytosol)